glycine biosynthesis II in Candidatus Hoaglandella endobia
Subsystem of 1778263.0 (lanl/friendlyNets), a genome-scale metabolic model of Candidatus Hoaglandella endobia. It holds 3 reactions.
The model file names no subsystems; reactions are grouped by the subsystem or pathway that their identifiers have in BiGG, VMH, KEGG or MetaCyc, so a group may be only a fragment of its pathway.

1. RXN-8629, EC 1.8.1.4
   DIHYDROLIPOYL-GCVH + NAD -> PROTEIN-LIPOYLLYSINE + NADH + H+  (cytosol)

2. glycine:H-protein-lipoyllysine oxidoreductase (decarboxylating, acceptor-amino-methylating), EC 1.4.4.2
   Glycine + H+ + PROTEIN-LIPOYLLYSINE -> CO2 + AMINOMETHYLDIHYDROLIPOYL-GCVH  (cytosol)

3. [protein]-8-S-aminomethyldihydrolipoyllysine:tetrahydrofolate aminomethyltransferase (ammonia-forming), EC 2.1.2.10
   AMINOMETHYLDIHYDROLIPOYL-GCVH + Tetrahydrofolate -> NH3 + 5-10-Methylenetetrahydrofolate + DIHYDROLIPOYL-GCVH  (cytosol)